One subsystem of AGORA2 Escherichia coli W, a genome-scale metabolic model of Escherichia coli W, version 2.01: 17 reactions and 9 genes.

1. 8-amino-7-oxononanoate synthase, EC 2.3.1.47
   L-alanine + H+ + Pimeloyl-CoA ⇌ 8-Amino-7-oxononanoate + CO2 + CoA  (cytosol)
   MetaNetX MNXR733

2. adenosylmethionine-8-amino-7-oxononanoate transaminase, EC 2.6.1.62
   8-Amino-7-oxononanoate + S-Adenosyl-L-methionine ⇌ S-Adenosyl-4-methylthio-2-oxobutanoate + 7,8-Diaminononanoate  (cytosol)
   Genes: 566546.4.823.peg
   MetaNetX MNXR700

3. dethiobiotin synthase, EC 6.3.3.3
   ATP + CO2 + 7,8-Diaminononanoate → ADP + Dethiobiotin + 3 H+ + phosphate  (cytosol)
   Genes: 566546.4.1745.peg or 566546.4.827.peg
   MetaNetX MNXR1455

4. Biotin synthase, EC 2.8.1.6
   S-Adenosyl-L-methionine + Dethiobiotin + Sulfur → Biotin + 5-Deoxyadenosine + H+ + L-methionine  (cytosol)
   Genes: 566546.4.824.peg
   MetaNetX MNXR81823

5. Biotin sulfoxide reductase, EC 1.-.-.-
   d-biotin d-sulfoxide + H+ + NADH → Biotin + H2O + NAD+  (cytosol)
   Genes: WFL_RS19565
   MetaNetX MNXR26767

6. Biotin sulfoxide reductase, EC 1.-.-.-
   d-biotin d-sulfoxide + H+ + NADPH → Biotin + H2O + NADP+  (cytosol)
   Genes: WFL_RS19565
   MetaNetX MNXR26768

7. biotin-carboxyl-carrier-protein:carbon-dioxide ligase (ADP-forming)
   Holocarboxylase (biotin covalent bound to Lys residue of apoC) + ATP + Bicarbonate → ADP + Carboxybiotin-carboxyl-carrier protein + H+ + phosphate  (cytosol)
   Genes: WFL_RS18030 and WFL_RS18035 and WFL_RS22130 and unknown gene

8. Malonyl-CoA methyltransferase BioC, EC 2.1.1.197
   S-Adenosyl-L-methionine + Malonyl-CoA → S-Adenosyl-L-homocysteine + Malonyl-CoA methyl ester  (cytosol)

9. Malonyl-CoA condensation catalyzed by FabH
   H+ + Malonyl-[acyl-carrier protein] + Malonyl-CoA methyl ester → 3-ketoglutaryl-ACP methyl ester + CO2 + CoA  (cytosol)

10. 3-ketoacyl-ACP-reductase (FabG)
   3-ketoglutaryl-ACP methyl ester + H+ + NADPH → 3-hydroxyglutaryl-ACP methyl ester + NADP+  (cytosol)

11. 3-hydroxyacyl-ACP-dehydratase (FabZ)
   3-hydroxyglutaryl-ACP methyl ester → Enoylglutaryl-ACP methyl ester + H2O  (cytosol)

12. Enoyl-ACP-reductase (FabI)
   Enoylglutaryl-ACP methyl ester + H+ + NADPH → Glutaryl-ACP methyl ester + NADP+  (cytosol)

13. Glutaryl-ACP condensation catalyzed by FabB or FabF
   Glutaryl-ACP methyl ester + H+ + Malonyl-[acyl-carrier protein] → 3-ketopimeloyl-ACP methyl ester + acyl carrier protein + CO2  (cytosol)

14. 3-ketoacyl-ACP-reductase (FabG)
   3-ketopimeloyl-ACP methyl ester + H+ + NADPH → 3-hydroxypimeloyl-ACP methyl ester + NADP+  (cytosol)

15. 3-hydroxyacyl-ACP-dehydratase (FabZ)
   3-hydroxypimeloyl-ACP methyl ester → Enoylpimeloyl-ACP methyl ester + H2O  (cytosol)

16. Enoyl-ACP-reductase (FabI)
   Enoylpimeloyl-ACP methyl ester + H+ + NADPH → NADP+ + Pimeloyl-ACP methyl ester  (cytosol)

17. Cleavage of ester from pimeloyl-ACP methyl ester (BioH), EC 3.1.1.85
   H2O + Pimeloyl-ACP methyl ester → H+ + methanol + Pimeloyl-ACP  (cytosol)
   Genes: 566546.4.3626_4.peg

Subsystem: Biotin metabolism